# Glycine, serine and threonine metabolism - Burkholderia mallei BMQ
KEGG pathway bmaq00260
Organism: Burkholderia mallei BMQ (Prokaryotes > Bacteria > Betaproteobacteria > Burkholderia)
The steps and any description are KEGG's general ones. This genome's genes are matched to them by orthology.
Class: Metabolism > Amino acid metabolism

## Betaine degradation, bacteria, betaine => pyruvate (module M00975, complete in this genome)
Step 1: Betaine => N,N-Dimethylglycine. Betaine + NADH + H+ + Oxygen <=> N,N-Dimethylglycine + NAD+ + Formaldehyde + H2O (R13016, EC 1.14.13.251). Catalysed by glycine betaine monooxygenase A: DM76_4758; glycine betaine monooxygenase B: DM76_4759.
Step 2: N,N-Dimethylglycine => Sarcosine. N,N-Dimethylglycine + 2 Oxidized ferredoxin + H2O <=> Sarcosine + Formaldehyde + 2 Reduced ferredoxin + 2 H+ (R13028, EC 1.5.7.3). Catalysed by N,N-dimethylglycine/sarcosine dehydrogenase: DM76_4754; N,N-dimethylglycine/sarcosine dehydrogenase ferredoxin subunit: DM76_4755; N,N-dimethylglycine/sarcosine catabolism electron transfer flavoprotein subunit alpha: DM76_4756; N,N-dimethylglycine/sarcosine catabolism electron transfer flavoprotein subunit beta: DM76_4757.
Step 3: Sarcosine => Glycine. Sarcosine + H2O + Oxygen <=> Glycine + Formaldehyde + Hydrogen peroxide (R00610, EC 1.5.3.1). Catalysed by sarcosine oxidase, subunit alpha: DM76_3404; sarcosine oxidase, subunit gamma: DM76_3405. Alternatively: Sarcosine + Tetrahydrofolate + Oxygen <=> Glycine + 5,10-Methylenetetrahydrofolate + Hydrogen peroxide (R12967, EC 1.5.3.24). Catalysed by sarcosine oxidase, subunit alpha: DM76_3404; sarcosine oxidase, subunit gamma: DM76_3405. Alternatively: Sarcosine + 2 Oxidized ferredoxin + H2O <=> Glycine + Formaldehyde + 2 Reduced ferredoxin + 2 H+ (R13029, EC 1.5.7.3). Catalysed by N,N-dimethylglycine/sarcosine dehydrogenase: DM76_4754; N,N-dimethylglycine/sarcosine dehydrogenase ferredoxin subunit: DM76_4755; N,N-dimethylglycine/sarcosine catabolism electron transfer flavoprotein subunit alpha: DM76_4756; N,N-dimethylglycine/sarcosine catabolism electron transfer flavoprotein subunit beta: DM76_4757.
Step 4: Glycine <=> L-Serine. 5,10-Methylenetetrahydrofolate + Glycine + H2O <=> Tetrahydrofolate + L-Serine (R00945, EC 2.1.2.1). Catalysed by glycine hydroxymethyltransferase: glyA2 (DM76_4751), DM76_2365.
Step 5: L-Serine => Pyruvate. L-Serine <=> Pyruvate + Ammonia (R00220, EC 4.3.1.17, 4.3.1.19). Catalysed by L-serine dehydratase: DM76_1099; threonine dehydratase: ilvA (DM76_1564), psdht (DM76_127).

## Threonine biosynthesis, aspartate => homoserine => threonine (module M00018, complete in this genome)
Step 1: L-Aspartate => 4-Phospho-L-aspartate. ATP + L-Aspartate <=> ADP + 4-Phospho-L-aspartate (R00480, EC 2.7.2.4). Catalysed by aspartate kinase: DM76_274.
Step 2: 4-Phospho-L-aspartate => L-Aspartate 4-semialdehyde. L-Aspartate 4-semialdehyde + Orthophosphate + NADP+ <=> 4-Phospho-L-aspartate + NADPH + H+ (R02291, EC 1.2.1.11). Catalysed by aspartate-semialdehyde dehydrogenase: asd (DM76_4000).
Step 3: L-Aspartate 4-semialdehyde <=> L-Homoserine. L-Homoserine + NAD+ <=> L-Aspartate 4-semialdehyde + NADH + H+ (R01773, EC 1.1.1.3). Catalysed by homoserine dehydrogenase: DM76_2. Alternatively: L-Homoserine + NADP+ <=> L-Aspartate 4-semialdehyde + NADPH + H+ (R01775, EC 1.1.1.3). Catalysed by homoserine dehydrogenase: DM76_2.
Step 4: L-Homoserine => O-Phospho-L-homoserine. ATP + L-Homoserine <=> ADP + O-Phospho-L-homoserine (R01771, EC 2.7.1.39). Catalysed by homoserine kinase type II: thrB (DM76_4124).
Step 5: O-Phospho-L-homoserine => L-Threonine. O-Phospho-L-homoserine + H2O <=> L-Threonine + Orthophosphate (R01466, EC 4.2.3.1). Catalysed by threonine synthase: thrC (DM76_1).

## Serine biosynthesis, glycerate-3P => serine (module M00020, complete in this genome)
Step 1: 3-Phospho-D-glycerate <=> 3-Phosphonooxypyruvate. 3-Phospho-D-glycerate + NAD+ <=> 3-Phosphonooxypyruvate + NADH + H+ (R01513, EC 1.1.1.95). Catalysed by D-3-phosphoglycerate dehydrogenase / 2-oxoglutarate reductase: DM76_1519.
Step 2: 3-Phosphonooxypyruvate <=> O-Phospho-L-serine. O-Phospho-L-serine + 2-Oxoglutarate <=> 3-Phosphonooxypyruvate + L-Glutamate (R04173, EC 2.6.1.52). Catalysed by phosphoserine aminotransferase: serC (DM76_248), serC (DM76_1802).
Step 3: O-Phospho-L-serine => L-Serine. O-Phospho-L-serine + H2O <=> L-Serine + Orthophosphate (R00582, EC 3.1.3.3). Catalysed by phosphoserine phosphatase: serB (DM76_3145).

## Betaine biosynthesis, choline => betaine (module M00555, complete in this genome)
Step 1: Choline => Betaine aldehyde. Choline + Acceptor <=> Betaine aldehyde + Reduced acceptor (R01025, EC 1.1.99.1). Catalysed by choline dehydrogenase: betA (DM76_3419).
Step 2: Betaine aldehyde => Betaine. Betaine aldehyde + NAD+ + H2O <=> Betaine + NADH + 2 H+ (R02565, EC 1.2.1.8). Catalysed by betaine-aldehyde dehydrogenase: betB (DM76_3420). Alternatively: Betaine aldehyde + NADP+ + H2O <=> Betaine + NADPH + 2 H+ (R02566, EC 1.2.1.8). Catalysed by betaine-aldehyde dehydrogenase: betB.

## Glycine cleavage system (module M00621, complete in this genome)
Step 1: Glycine + Lipoylprotein <=> [Protein]-S8-aminomethyldihydrolipoyllysine + CO2 (R03425, EC 1.4.4.2). Catalysed by glycine cleavage system P protein (glycine dehydrogenase): gcvP (DM76_1101).
Step 2: [Protein]-S8-aminomethyldihydrolipoyllysine + Tetrahydrofolate <=> Dihydrolipoylprotein + 5,10-Methylenetetrahydrofolate + Ammonia (R04125, EC 2.1.2.10). Catalysed by glycine cleavage system T protein (aminomethyltransferase): gcvT (DM76_1103).
Step 3: Dihydrolipoylprotein => Lipoylprotein. Dihydrolipoylprotein + NAD+ <=> Lipoylprotein + NADH + H+ (R03815, EC 1.8.1.4). Catalysed by dihydrolipoyl dehydrogenase: lpdA (DM76_4486), lpdA (DM76_2214), lpdA (DM76_3076).
Step 4: From the substrate of step 2: Glycine + Tetrahydrofolate => Ammonia + 5,10-Methylenetetrahydrofolate. Glycine + Tetrahydrofolate + NAD+ <=> 5,10-Methylenetetrahydrofolate + Ammonia + CO2 + NADH + H+ (R01221, EC 1.4.1.27). Catalysed by glycine cleavage system P protein (glycine dehydrogenase): gcvP; dihydrolipoyl dehydrogenase: lpdA; glycine cleavage system T protein (aminomethyltransferase): gcvT; glycine cleavage system H protein: gcvH (DM76_1102).

## Further reactions
- L-Aspartate 4-semialdehyde => L-2,4-Diaminobutanoate. L-Glutamate + L-Aspartate 4-semialdehyde <=> 2-Oxoglutarate + L-2,4-Diaminobutanoate (R06977, EC 2.6.1.76). Catalysed by diaminobutyrate-2-oxoglutarate transaminase: DM76_3927, DM76_1023.
- L-Threonine <=> Glycine. L-Threonine <=> Glycine + Acetaldehyde (R00751, EC 4.1.2.48). Catalysed by threonine aldolase: ltaE (DM76_4646).
- Glycine <=> L-2-Amino-3-oxobutanoic acid. Acetyl-CoA + Glycine <=> CoA + L-2-Amino-3-oxobutanoic acid (R00371, EC 2.3.1.29). Catalysed by glycine C-acetyltransferase: kbl (DM76_4390).
- Glycine <=> L-Allothreonine. L-Allothreonine <=> Glycine + Acetaldehyde (R06171, EC 4.1.2.48). Catalysed by threonine aldolase: ltaE.
- L-Allothreonine => L-2-Amino-3-oxobutanoic acid. L-Allothreonine + NADP+ <=> L-2-Amino-3-oxobutanoic acid + NADPH + H+ (R10851, EC 1.1.1.381). Catalysed by 3-hydroxy acid dehydrogenase / malonic semialdehyde reductase: ydfG (DM76_2364).
- L-Threonine => 2-Oxobutanoate. L-Threonine <=> 2-Oxobutanoate + Ammonia (R00996, EC 4.3.1.19). Catalysed by threonine dehydratase: ilvA, psdht.
- L-Threonine => L-2-Amino-3-oxobutanoic acid. L-Threonine + NAD+ <=> L-2-Amino-3-oxobutanoic acid + NADH + H+ (R01465, EC 1.1.1.103). Catalysed by threonine 3-dehydrogenase: tdh (DM76_4389).
- D-Serine <=> Pyruvate. D-Serine <=> Pyruvate + Ammonia (R00221, EC 4.3.1.18). Catalysed by D-serine dehydratase: DM76_1559, DM76_4059, DM76_4060.
- L-Serine => Phosphatidylserine. CDP-diacylglycerol + L-Serine <=> CMP + Phosphatidylserine (R01800, EC 2.7.8.8). Catalysed by CDP-diacylglycerol---serine O-phosphatidyltransferase: pssA (DM76_2578).
- L-Serine => L-Tryptophan. L-Serine + Indoleglycerol phosphate <=> L-Tryptophan + D-Glyceraldehyde 3-phosphate + H2O (R02722, EC 4.2.1.20). Catalysed by tryptophan synthase alpha chain: trpA (DM76_3994); tryptophan synthase beta chain: trpB (DM76_3996).
- D-Glycerate <=> Hydroxypyruvate. D-Glycerate + NAD+ <=> Hydroxypyruvate + NADH + H+ (R01388, EC 1.1.1.81). Catalysed by glyoxylate/hydroxypyruvate/2-ketogluconate reductase: DM76_1876.
- D-Glycerate <=> Hydroxypyruvate. D-Glycerate + NADP+ <=> Hydroxypyruvate + NADPH + H+ (R01392, EC 1.1.1.79, 1.1.1.81). Catalysed by glyoxylate/hydroxypyruvate/2-ketogluconate reductase: DM76_1876.
- D-Glycerate => 2-Phospho-D-glycerate. D-Glycerate + ATP <=> 2-Phospho-D-glycerate + ADP (R08572, EC 2.7.1.165). Catalysed by glycerate 2-kinase: DM76_79.
- 2-Phospho-D-glycerate <=> 3-Phospho-D-glycerate (R01518, EC 5.4.2.11). Catalysed by 2,3-bisphosphoglycerate-dependent phosphoglycerate mutase: gpmA (DM76_801); 2,3-bisphosphoglycerate-dependent phosphoglycerate mutase: DM76_1411.

## Modules complete in this genome
- Serine biosynthesis, glycerate-3P => serine (M00020)
- Threonine biosynthesis, aspartate => homoserine => threonine (M00018)
- Betaine biosynthesis, choline => betaine (M00555)
- Glycine cleavage system (M00621)
- Betaine degradation, bacteria, betaine => pyruvate (M00975)
